AGORA2 Lactobacillus casei 21 1: Miscellaneous
Organism: Lactobacillus casei 21 1
11 reactions and 16 genes.
Reactions are grouped by the subsystem they have in other AGORA2 strains.

reaction | equation | compartment | EC | gene rule | PMID
Amide hydrolase | Amide + H2O <=> R total + Ammonium | cytoplasm | - | WP_003571484.1 or LCA211_RS09085 or WP_003569971.1 or WP_003568171.1 or WP_003569007.1 | -
D-Glyceraldehyde 3-phosphate phosphatase | L-arginine + Glyceraldehyde 3-phosphate <=> H+ + L-N2-(2-Carboxyethyl)arginine + phosphate | cytoplasm | - | LCA211_RS03080 or WP_003567689.1 | -
Carboxylic Acid Dissociation | CO2 + H2O <=> H+ + Bicarbonate | cytoplasm | 4.2.1.1 | WP_003563648.1 or LCA211_RS11550 | -
Peptidylproline Cis-Trans-Isomerase | Peptidylproline-(Omega=0) <=> Peptidylproline-(Omega=180) | cytoplasm | 5.2.1.8 | WP_003571321.1 | -
alcohol:NAD+ oxidoreductase | 2-Hydroxymethylnaphthalene + NAD+ <=> 2-Naphthaldehyde + H+ + NADH | cytoplasm | - | LCA211_RS10980 or WP_003569211.1 or LCA211_RS04545 or WP_032774042.1 | -
alcohol:NAD+ oxidoreductase | 1-Hydroxymethylnaphthalene + NAD+ <=> 1-Naphthaldehyde + H+ + NADH | cytoplasm | - | WP_032774042.1 or LCA211_RS04545 or WP_003569211.1 or LCA211_RS10980 | -
primary_alcohol:NAD+ oxidoreductase | Primary alcohol + NAD+ <=> Aldehyde + H+ + NADH | cytoplasm | - | LCA211_RS04545 or WP_032774042.1 or LCA211_RS10980 or WP_003569211.1 | -
[Acetyl-CoA carboxylase] phosphate phosphohydrolase | [Acetyl-CoA carboxylase] phosphate + H2O <=> [Acetyl-CoA carboxylase] + H+ + phosphate | cytoplasm | - | WP_003568155.1 | -
Secondary_alcohol:NAD+ oxidoreductase | Secondary alcohol + NAD+ <=> H+ + Ketone + NADH | cytoplasm | - | WP_032774042.1 or LCA211_RS04545 or LCA211_RS10980 or WP_003569211.1 | -
CTP:D-Tagatose 6-Phosphate 1-Phosphotransferase | D-tagatofuranose 6-phosphate(2-) + CTP <=> D-tagatofuranose 1,6-bisphosphate(4-) + CDP + H+ | cytoplasm | - | LCA211_RS08950 | -
ITP:D-Tagatose 6-Phosphate 1-Phosphotransferase | D-tagatofuranose 6-phosphate(2-) + ITP(3-) <=> D-tagatofuranose 1,6-bisphosphate(4-) + H+ + IDP(3-) | cytoplasm | - | LCA211_RS08950 | -